Exchange and demand reactions in an organism or community that the file does not name
Subsystem of Model Exported from COBRA Toolbox (jensenlab/BacterAI), a genome-scale metabolic model of an organism or community that the file does not name. It holds 84 reactions.

Boundary reactions, cytosol, leaves the system: Glycolaldehyde; N-Acetyl-L-glutamate; Glycerone; L-Inositol; (S,S)-2,3-Butanediol; Geranylgeranyl diphosphate; D-Aspartate; (S)-4,5-Dihydroxypentane-2,3-dione; 5-Methyltetrahydrofolate; Putrescine; Dextran(n=3); Dextrin(n=3); Levan(n=4); BIOT; Reduced ferredoxin; Reduced thioredoxin; Guanosine 3'-diphosphate 5'-triphosphate; Triphosphate; 7-Aminomethyl-7-carbaguanine; Dodecanoate; cis-3-Decenoyl-[acyl-carrier protein]; Starch; Sorbitol; D-Mannose; Hydroquinone; Salicyl alcohol; Oxidized glutathione; DNA 5-methylcytosine; Ammonium; Mn2+; Fe2+; Acetate; Nitrate; Mg; Sulfate.

Boundary reactions, cytosol, both ways: tRNA(Met); tRNA(Asn); tRNA(Ala); DNA cytosine.

Boundary reactions, extracellular space, both ways: D-Glucose; L-Alanine; L-Arginine; L-Aspartate; L-Asparagine; L-Cysteine; L-Glutamate; L-Glutamine; Glycine; L-Histidine; L-Isoleucine; L-Leucine; L-Lysine; L-Methionine; L-Phenylalanine; L-Proline; L-Serine; L-Threonine; L-Tryptophan; L-Tyrosine; L-Valine; Adenine; Guanine; Uracil; 4-Aminobenzoate; BIOT; Folate; Nicotinamide; NADP; Pantothenate; Riboflavin; Thiamin; Cobamide coenzyme; H2O; CO2; Oxygen; Superoxide anion.

Boundary reactions, extracellular space, leaves the system: H+; Succinate; Calcium; Chloride; Cobamide coenzyme; Potassium; Sodium (Na+); H2CO3.